Cardiolipin Biosynthesis CL(14:0/18:1(11Z)/18:1(11Z)/20:4(8Z,11Z,14Z,17Z)) (SMP0083143, PW084161)

Organism: Caenorhabditis elegans
Category: Metabolic

Reactions and transport:
1. NADH + Dihydroxyacetone phosphate + Hydrogen Ion => NAD + Glycerol 3-phosphate; catalysed by Glycerol-3-phosphate dehydrogenase [NAD(+)], cytoplasmic (gpdh-2)
2. Tetradecanoyl-CoA + Glycerol 3-phosphate => Coenzyme A + LPA(14:0/0:0); catalysed by Probable glycerol-3-phosphate acyltransferase, mitochondrial (acl-6)
3. LPA(14:0/0:0) + cis-Vaccenoyl-CoA => Coenzyme A + PA(14:0/18:1(11Z)); catalysed by Putative 1-acyl-sn-glycerol-3-phosphate acyltransferase acl-1 (acl-1)
4. Transport: PA(14:0/18:1(11Z)) [Mitochondrial Outer Membrane] => PA(14:0/18:1(11Z)) [Mitochondrial Inner Membrane]
5. Cytidine triphosphate + PA(14:0/18:1(11Z)) => CDP-DG(14:0/18:1(11Z)) + Pyrophosphate; catalysed by Phosphatidate cytidylyltransferase (cdgs-1); EC 2.7.7.41
6. CDP-DG(14:0/18:1(11Z)) + Glycerol 3-phosphate => Cytidine monophosphate + PGP(14:0/18:1(11Z)); catalysed by CDP-diacylglycerol--glycerol-3-phosphate 3-phosphatidyltransferase (pgs-1); EC 2.7.8.5
7. Water + PGP(14:0/18:1(11Z)) => Phosphate + PG(14:0/18:1(11Z)); catalysed by Uncharacterized protein (F13D11.3)
8. CDP-DG(18:1(11Z)/20:4(8Z,11Z,14Z,17Z)) + PG(14:0/18:1(11Z)) => Cytidine monophosphate + CL(14:0/18:1(11Z)/18:1(11Z)/20:4(8Z,11Z,14Z,17Z)); catalysed by Probable cardiolipin synthase (CMP-forming) (crls-1)

Linked pathways:
Glycolysis via Dihydroxyacetone phosphate

Proteins:
Probable glycerol-3-phosphate dehydrogenase 2 (gpdh-2, P34517); Probable cardiolipin synthase (CMP-forming) (crls-1, O01916); Uncharacterized protein (F13D11.3, Q19388); CDP-diacylglycerol--glycerol-3-phosphate 3-phosphatidyltransferase (pgs-1, Q9BL79); Phosphatidate cytidylyltransferase (cdgs-1, P53439); Putative 1-acyl-sn-glycerol-3-phosphate acyltransferase acl-1 (acl-1, Q93841); Probable glycerol-3-phosphate acyltransferase, mitochondrial (acl-6, Q22949)

Metabolites:
CDP-DG(14:0/18:1(11Z)); CDP-DG(18:1(11Z)/20:4(8Z,11Z,14Z,17Z)); CL(14:0/18:1(11Z)/18:1(11Z)/20:4(8Z,11Z,14Z,17Z)); Coenzyme A; Cytidine monophosphate; Cytidine triphosphate; Dihydroxyacetone phosphate; Glycerol 3-phosphate; Hydrogen Ion; LPA(14:0/0:0); NAD; NADH; PA(14:0/18:1(11Z)); PG(14:0/18:1(11Z)); PGP(14:0/18:1(11Z)); Phosphate; Pyrophosphate; Tetradecanoyl-CoA; Water; cis-Vaccenoyl-CoA

Summary:
Cardiolipin (CL) is an important component of the inner mitochondrial membrane where it constitutes about 20% of the total lipid composition. It is essential for the optimal function of numerous enzymes that are involved in mitochondrial energy metabolism (Wikipedia). Cardiolipin biosynthesis occurs mainly in the mitochondria, but there also exists an alternative synthesis route for CDP-diacylglycerol that takes place in the endoplasmic reticulum. This second route may supplement this pathway. All membrane-localized enzymes are coloured dark green in the image. First, dihydroxyacetone phosphate (or glycerone phosphate) from glycolysis is used by the cytosolic enzyme glycerol-3-phosphate dehydrogenase [NAD(+)] to synthesize sn-glycerol 3-phosphate. Second, the mitochondrial outer membrane enzyme glycerol-3-phosphate acyltransferase esterifies an acyl-group to the sn-1 position of sn-glycerol 3-phosphate to form 1-acyl-sn-glycerol 3-phosphate (lysophosphatidic acid or LPA). Third, the enzyme 1-acyl-sn-glycerol-3-phosphate acyltransferase converts LPA into phosphatidic acid (PA or 1,2-diacyl-sn-glycerol 3-phosphate) by esterifying an acyl-group to the sn-2 position of the glycerol backbone. PA is then transferred to the inner mitochondrial membrane to continue cardiolipin synthesis. Fourth, magnesium-dependent phosphatidate cytidylyltransferase catalyzes the conversion of PA into CDP-diacylglycerol. Fifth, CDP-diacylglycerol--glycerol-3-phosphate 3-phosphatidyltransferase synthesizes phosphatidylglycerophosphate (PGP). Sixth, phosphatidylglycerophosphatase and protein-tyrosine phosphatase dephosphorylates PGP to form phosphatidylglycerol (PG). Last, cardiolipin synthase catalyzes the synthesis of cardiolipin by transferring a phosphatidyl group from a second CDP-diacylglycerol to PG.